GCA_000020225.1 (dienerlab/2026_strain_course): peptidoglycan recycling II
Organism: an organism or community that the file does not name
8 reactions and 8 genes.

reaction | equation | compartment | EC | gene rule | PMID
rxn00016_c0: chitobiose N-acetylglucosaminohydrolase | H2O + Chitobiose → 2 N-Acetyl-D-glucosamine | cytosol | 3.2.1.52 | CP001071_1_1036 or CP001071_1_1674 or CP001071_1_2025 or CP001071_1_2026 or CP001071_1_2146 or CP001071_1_2158 or CP001071_1_372 or CP001071_1_871 | -
rxn02495_c0: beta-D-Galactosyl-1,4-beta-D-glucosylceramide N-acetylhexosaminohydrolase | H2O + GA2 → LacCer + N-Acetyl-D-chondrosamine | cytosol | 3.2.1.52 | CP001071_1_1036 or CP001071_1_1674 or CP001071_1_2025 or CP001071_1_2026 or CP001071_1_2146 or CP001071_1_2158 or CP001071_1_372 or CP001071_1_871 | -
rxn02922_c0: Trihexosylceramide N-acetylhexosaminohydrolase | H2O + Globoside → N-Acetyl-D-chondrosamine + Trihexosylceramide | cytosol | 3.2.1.52 | CP001071_1_1036 or CP001071_1_1674 or CP001071_1_2025 or CP001071_1_2026 or CP001071_1_2146 or CP001071_1_2158 or CP001071_1_372 or CP001071_1_871 | -
rxn06737_c0: N-Acetyl-D-galactosaminyl-(N-acetylneuraminyl)-D-galactosyl-D- glucosylceramide N-acetylhexosaminohydrolase | H2O + GM2 → N-Acetyl-D-chondrosamine + GM3 | cytosol | 3.2.1.52 | CP001071_1_1036 or CP001071_1_1674 or CP001071_1_2025 or CP001071_1_2026 or CP001071_1_2146 or CP001071_1_2158 or CP001071_1_372 or CP001071_1_871 | -
rxn15005_c0: chitobiose N-acetylglucosaminohydrolase | H2O + Chitobiose → 2 N-Acetyl-beta-D-glucosamine | cytosol | 3.2.1.52 | CP001071_1_1036 or CP001071_1_1674 or CP001071_1_2025 or CP001071_1_2026 or CP001071_1_2146 or CP001071_1_2158 or CP001071_1_372 or CP001071_1_871 | -
rxn15406_c0: beta-D-Galactosyl-1,4-beta-D-glucosylceramide N-acetylhexosaminohydrolase | H2O + GA2 → LacCer + N-Acetyl-beta-D-galactosamine | cytosol | 3.2.1.52 | CP001071_1_1036 or CP001071_1_1674 or CP001071_1_2025 or CP001071_1_2026 or CP001071_1_2146 or CP001071_1_2158 or CP001071_1_372 or CP001071_1_871 | -
rxn15451_c0: Trihexosylceramide N-acetylhexosaminohydrolase | H2O + Globoside → Trihexosylceramide + N-Acetyl-beta-D-galactosamine | cytosol | 3.2.1.52 | CP001071_1_1036 or CP001071_1_1674 or CP001071_1_2025 or CP001071_1_2026 or CP001071_1_2146 or CP001071_1_2158 or CP001071_1_372 or CP001071_1_871 | -
rxn15478_c0: N-Acetyl-D-galactosaminyl-(N-acetylneuraminyl)-D-galactosyl-D- glucosylceramide N-acetylhexosaminohydrolase | H2O + GM2 → GM3 + N-Acetyl-beta-D-galactosamine | cytosol | 3.2.1.52 | CP001071_1_1036 or CP001071_1_1674 or CP001071_1_2025 or CP001071_1_2026 or CP001071_1_2146 or CP001071_1_2158 or CP001071_1_372 or CP001071_1_871 | -

Genes: CP001071_1_1036, CP001071_1_1674, CP001071_1_2025, CP001071_1_2026, CP001071_1_2146, CP001071_1_2158, CP001071_1_372, CP001071_1_871